One subsystem of modelPP_Amylase (edkerk/pcSecYeastSpecies), a genome-scale metabolic model of Komagataella phaffii GS115: 6212 reactions and 186 genes (part 15 of 29).
The model file names no subsystems; reactions are grouped by the subsystem or pathway that their identifiers have in BiGG, VMH, KEGG or MetaCyc, so a group may be only a fragment of its pathway.

3157. PAS_chr2-2_0220_export sp to cytosol
   PAS_chr2-2_0220_sp [endoplasmic reticulum] -> PAS_chr2-2_0220_sp [cytoplasm]

3158. PAS_chr2-2_0220_OG_M1_Survaliancecplx formation of misfoled protein_Yos9p_Hrd1p_Hrd3p
   8 Ubiquitin_for_Transfer [cytoplasm] + PAS_chr2-2_0220_OG_M1_misf_G5 [endoplasmic reticulum] -> 8 Ubiquitin [cytoplasm] + PAS_chr2-2_0220_OG_M1_misf_G6 [cytoplasm]

3159. PAS chr2-2 0220 OG M1 ERAD sec Dsk2p Rad23p Png1p Uba1p complex
   PAS_chr2-2_0220_OG_M1_misf_G6 [cytoplasm] -> D-Mannose [endoplasmic reticulum] + PAS_chr2-2_0220_misfolding [cytoplasm]

3160. PAS_chr2-2_0220_OG_M1_COPII_common_ERGLA_Sec12p_Sar1p_Sec23p_Sec24p_Erv29p COPII formation
   PAS_chr2-2_0220_OG_M1_COP_coated [endoplasmic reticulum] -> PAS_chr2-2_0220_OG_M1_COP_coated [cytoplasm]

3161. PAS_chr2-2_0220_OG_M1_COPII_common_ERGLA_Ypt1p_Uso1p_Bet3p_Bet5p_Trs20p_Trs23p_Trs31p_Trs33p COPII fusion
   H2O [cytoplasm] + GTP [cytoplasm] + PAS_chr2-2_0220_OG_M1_COP_coated [cytoplasm] -> H+ [cytoplasm] + Phosphate [cytoplasm] + GDP [cytoplasm] + PAS_chr2-2_0220_OG_M1 [Golgi]

3162. PAS chr2-2 0220 OG M1 GOG G1 mature transportFromGolgiToOthercompartment
   PAS_chr2-2_0220_OG_M1_GOG_G1_mature [Golgi] -> PAS_chr2-2_0220_folding [cytoplasm]

3163. PAS_chr2-2_0230_Post_translation_PSTA_sec_BIP_NEFS_complex
   25 H2O [cytoplasm] + 25 ATP [cytoplasm] + PAS_chr2-2_0230_translocate_3 [cytoplasm] -> 25 H+ [cytoplasm] + 25 Phosphate [cytoplasm] + 25 ADP [cytoplasm] + PAS_chr2-2_0230 [endoplasmic reticulum]

3164. PAS_chr2-2_0230_Signal peptidase
   H2O [cytoplasm] + PAS_chr2-2_0230_translocate_3 [cytoplasm] -> PAS_chr2-2_0230 [endoplasmic reticulum] + PAS_chr2-2_0230_sp [endoplasmic reticulum]

3165. PAS_chr2-2_0230_export sp to cytosol
   PAS_chr2-2_0230_sp [endoplasmic reticulum] -> PAS_chr2-2_0230_sp [cytoplasm]

3166. PAS chr2-2 0230 OG M1 M9 ERADM sec Sbh1p Sss1p Ssh1p Cdc48p Ubx2p Ufd1p Npl4p complex
   8 Ubiquitin_for_Transfer [cytoplasm] + PAS_chr2-2_0230_OG_M1_M9_misf_G5 [endoplasmic reticulum] -> 8 Ubiquitin [cytoplasm] + PAS_chr2-2_0230_OG_M1_M9_misf_G6 [cytoplasm]

3167. PAS chr2-2 0230 OG M1 M9 ERAD sec Dsk2p Rad23p Png1p Uba1p complex
   PAS_chr2-2_0230_OG_M1_M9_misf_G6 [cytoplasm] -> 4 N-Acetyl-D-glucosamine 1-phosphate [cytoplasm] + 15 D-Mannose [endoplasmic reticulum] + PAS_chr2-2_0230_misfolding [cytoplasm]

3168. PAS_chr2-2_0230_OG_M1_M8_COPII_common_ERGLA_Sec12p_Sar1p_Sec23p_Sec24p_Erv29p COPII formation
   PAS_chr2-2_0230_OG_M1_M8_COP_coated [endoplasmic reticulum] -> PAS_chr2-2_0230_OG_M1_M8_COP_coated [cytoplasm]

3169. PAS_chr2-2_0230_OG_M1_M8_COPII_common_ERGLA_Ypt1p_Uso1p_bug1p_Bet3p_Bet5p_Trs20p_Trs23p_Trs31p_Trs33p COPII fusion
   H2O [cytoplasm] + GTP [cytoplasm] + PAS_chr2-2_0230_OG_M1_M8_COP_coated [cytoplasm] -> H+ [cytoplasm] + Phosphate [cytoplasm] + GDP [cytoplasm] + PAS_chr2-2_0230_OG_M1_M8 [Golgi]

3170. PAS chr2-2 0230 OG M1 M8 GNG G4 GOG G1 mature GLER COPI formation Arf1p Gea2p Rer1p Erd2p Cop1p Sec26p Sec27p Sec21p Ret2p Sec28p Ret3p
   2 H2O [cytoplasm] + 2 GTP [cytoplasm] + PAS_chr2-2_0230_OG_M1_M8_GNG_G4_GOG_G1_mature [Golgi] -> 2 H+ [cytoplasm] + 2 Phosphate [cytoplasm] + 2 GDP [cytoplasm] + PAS_chr2-2_0230_OG_M1_M8_GNG_G4_GOG_G1_mature_COPI_G1 [cytoplasm]

3171. PAS chr2-2 0230 OG M1 M8 GNG G4 GOG G1 mature GLER COPI uncoating and fission Rer1p Ret2p Cop1p Sec27p Sec21p Bet1p
   PAS_chr2-2_0230_OG_M1_M8_GNG_G4_GOG_G1_mature_COPI_G1 [cytoplasm] -> PAS_chr2-2_0230_mature [endoplasmic reticulum]

3172. PAS_chr2-2_0230_OG_M1_M8_GNG_G4_GOG_G1_mature_GLER3_final demand
   PAS_chr2-2_0230_mature [endoplasmic reticulum] -> PAS_chr2-2_0230_folding [endoplasmic reticulum membrane]

3173. HMGCOAR_no_1_fwd_complex_formation
   PAS_chr2-2_0230_folding [endoplasmic reticulum membrane] -> HMGCOAR_no_1_fwd_complex [cytoplasm]

3174. HMGCOAR_no_1_rvs_complex_formation
   PAS_chr2-2_0230_folding [endoplasmic reticulum membrane] -> HMGCOAR_no_1_rvs_complex [cytoplasm]

3175. Importing PAS_chr2-2_0235 into m
   PAS_chr2-2_0235_peptide [cytoplasm] -> PAS_chr2-2_0235_peptide [mitochondrion]

3176. export PAS_chr2-2_0235 subunit from m
   PAS_chr2-2_0235_subunit [mitochondrion] -> PAS_chr2-2_0235_subunit [cytoplasm]

3177. export PAS_chr2-2_0235 subunit from m
   PAS_chr2-2_0235_subunit [mitochondrion] -> PAS_chr2-2_0235_subunit [cytoplasm]

3178. Importing PAS_chr2-2_0245 into m
   PAS_chr2-2_0245_peptide [cytoplasm] -> PAS_chr2-2_0245_peptide [mitochondrion]

3179. export PAS_chr2-2_0245 subunit from m
   PAS_chr2-2_0245_subunit [mitochondrion] -> PAS_chr2-2_0245_subunit [cytoplasm]

3180. export PAS_chr2-2_0245 subunit from m
   PAS_chr2-2_0245_subunit [mitochondrion] -> PAS_chr2-2_0245_subunit [cytoplasm]

3181. PAS_chr2-2_0252_Post_translation_PSTA_sec_BIP_NEFS_complex
   7 H2O [cytoplasm] + 7 ATP [cytoplasm] + PAS_chr2-2_0252_translocate_3 [cytoplasm] -> 7 H+ [cytoplasm] + 7 Phosphate [cytoplasm] + 7 ADP [cytoplasm] + PAS_chr2-2_0252 [endoplasmic reticulum]

3182. PAS_chr2-2_0252_Signal peptidase
   H2O [cytoplasm] + PAS_chr2-2_0252_translocate_3 [cytoplasm] -> PAS_chr2-2_0252 [endoplasmic reticulum] + PAS_chr2-2_0252_sp [endoplasmic reticulum]

3183. PAS_chr2-2_0252_export sp to cytosol
   PAS_chr2-2_0252_sp [endoplasmic reticulum] -> PAS_chr2-2_0252_sp [cytoplasm]

3184. PAS_chr2-2_0252_ERADM_sec_Sbh1p_Sss1p_Ssh1p_Cdc48p_Ubx2p_Ufd1p_Npl4p_complex
   8 Ubiquitin_for_Transfer [cytoplasm] + PAS_chr2-2_0252_misf_G5 [endoplasmic reticulum] -> 8 Ubiquitin [cytoplasm] + PAS_chr2-2_0252_misf_G6 [cytoplasm]

3185. PAS_chr2-2_0252_COPII_common_ERGLA_Sec12p_Sar1p_Sec23p_Sec24p_Erv29p COPII formation
   PAS_chr2-2_0252_COP_coated [endoplasmic reticulum] -> PAS_chr2-2_0252_COP_coated [cytoplasm]

3186. PAS_chr2-2_0252_COPII_common_ERGLA_Ypt1p_Uso1p_bug1p_Bet3p_Bet5p_Trs20p_Trs23p_Trs31p_Trs33p COPII fusion
   H2O [cytoplasm] + GTP [cytoplasm] + PAS_chr2-2_0252_COP_coated [cytoplasm] -> H+ [cytoplasm] + Phosphate [cytoplasm] + GDP [cytoplasm] + PAS_chr2-2_0252 [Golgi]

3187. PAS chr2-2 0252 mature GLER COPI formation Arf1p Gea2p Rer1p Erd2p Cop1p Sec26p Sec27p Sec21p Ret2p Sec28p Ret3p
   2 H2O [cytoplasm] + 2 GTP [cytoplasm] + PAS_chr2-2_0252_mature [Golgi] -> 2 H+ [cytoplasm] + 2 Phosphate [cytoplasm] + 2 GDP [cytoplasm] + PAS_chr2-2_0252_mature_COPI_G1 [cytoplasm]

3188. PAS chr2-2 0252 mature GLER COPI uncoating and fission Rer1p Ret2p Cop1p Sec27p Sec21p Bet1p
   PAS_chr2-2_0252_mature_COPI_G1 [cytoplasm] -> PAS_chr2-2_0252_mature [endoplasmic reticulum]

3189. PAS_chr2-2_0252_mature_GLER3_final demand
   PAS_chr2-2_0252_mature [endoplasmic reticulum] -> PAS_chr2-2_0252_folding [endoplasmic reticulum membrane]

3190. CERASE116_no_1_fwd_complex_formation
   PAS_chr2-2_0252_folding [endoplasmic reticulum membrane] -> CERASE116_no_1_fwd_complex [cytoplasm]

3191. CERASE118_no_1_fwd_complex_formation
   PAS_chr2-2_0252_folding [endoplasmic reticulum membrane] -> CERASE118_no_1_fwd_complex [cytoplasm]

3192. CERASE16d4_no_1_fwd_complex_formation
   PAS_chr2-2_0252_folding [endoplasmic reticulum membrane] -> CERASE16d4_no_1_fwd_complex [cytoplasm]

3193. CERASE18d4_no_1_fwd_complex_formation
   PAS_chr2-2_0252_folding [endoplasmic reticulum membrane] -> CERASE18d4_no_1_fwd_complex [cytoplasm]

3194. CERASE124_no_1_fwd_complex_formation
   PAS_chr2-2_0252_folding [endoplasmic reticulum membrane] -> CERASE124_no_1_fwd_complex [cytoplasm]

3195. CERASE126_no_1_fwd_complex_formation
   PAS_chr2-2_0252_folding [endoplasmic reticulum membrane] -> CERASE126_no_1_fwd_complex [cytoplasm]

3196. CERS124er_no_2_fwd_complex_formation
   PAS_chr2-2_0252_folding [endoplasmic reticulum membrane] -> CERS124er_no_2_fwd_complex [cytoplasm]

3197. CERS126er_no_2_fwd_complex_formation
   PAS_chr2-2_0252_folding [endoplasmic reticulum membrane] -> CERS126er_no_2_fwd_complex [cytoplasm]

3198. CERASE124er_no_1_fwd_complex_formation
   PAS_chr2-2_0252_folding [endoplasmic reticulum membrane] -> CERASE124er_no_1_fwd_complex [cytoplasm]

3199. CERASE126er_no_1_fwd_complex_formation
   PAS_chr2-2_0252_folding [endoplasmic reticulum membrane] -> CERASE126er_no_1_fwd_complex [cytoplasm]

3200. CERASE224er_no_1_fwd_complex_formation
   PAS_chr2-2_0252_folding [endoplasmic reticulum membrane] -> CERASE224er_no_1_fwd_complex [cytoplasm]

3201. CERASE226er_no_1_fwd_complex_formation
   PAS_chr2-2_0252_folding [endoplasmic reticulum membrane] -> CERASE226er_no_1_fwd_complex [cytoplasm]

3202. CERS224er_no_2_fwd_complex_formation
   PAS_chr2-2_0252_folding [endoplasmic reticulum membrane] -> CERS224er_no_2_fwd_complex [cytoplasm]

3203. CERS226er_no_2_fwd_complex_formation
   PAS_chr2-2_0252_folding [endoplasmic reticulum membrane] -> CERS226er_no_2_fwd_complex [cytoplasm]

3204. CERASE224_no_1_fwd_complex_formation
   PAS_chr2-2_0252_folding [endoplasmic reticulum membrane] -> CERASE224_no_1_fwd_complex [cytoplasm]

3205. CERASE226_no_1_fwd_complex_formation
   PAS_chr2-2_0252_folding [endoplasmic reticulum membrane] -> CERASE226_no_1_fwd_complex [cytoplasm]

3206. PAS_chr2-2_0266_Post_translation_PSTA_sec_BIP_NEFS_complex
   2 H2O [cytoplasm] + 2 ATP [cytoplasm] + PAS_chr2-2_0266_translocate_3 [cytoplasm] -> 2 H+ [cytoplasm] + 2 Phosphate [cytoplasm] + 2 ADP [cytoplasm] + PAS_chr2-2_0266 [endoplasmic reticulum]

3207. PAS_chr2-2_0266_Signal peptidase
   H2O [cytoplasm] + PAS_chr2-2_0266_translocate_3 [cytoplasm] -> PAS_chr2-2_0266 [endoplasmic reticulum] + PAS_chr2-2_0266_sp [endoplasmic reticulum]

3208. PAS_chr2-2_0266_export sp to cytosol
   PAS_chr2-2_0266_sp [endoplasmic reticulum] -> PAS_chr2-2_0266_sp [cytoplasm]

3209. PAS_chr2-2_0266_Survaliancecplx formation of misfoled protein_Yos9p_Hrd1p_Hrd3p
   8 Ubiquitin_for_Transfer [cytoplasm] + PAS_chr2-2_0266_misf_G5 [endoplasmic reticulum] -> 8 Ubiquitin [cytoplasm] + PAS_chr2-2_0266_misf_G6 [cytoplasm]

3210. PAS_chr2-2_0266_COPII_common_ERGLA_Sec12p_Sar1p_Sec23p_Sec24p_Erv29p COPII formation
   PAS_chr2-2_0266_COP_coated [endoplasmic reticulum] -> PAS_chr2-2_0266_COP_coated [cytoplasm]

3211. PAS_chr2-2_0266_COPII_common_ERGLA_Ypt1p_Uso1p_bug1p_Bet3p_Bet5p_Trs20p_Trs23p_Trs31p_Trs33p COPII fusion
   H2O [cytoplasm] + GTP [cytoplasm] + PAS_chr2-2_0266_COP_coated [cytoplasm] -> H+ [cytoplasm] + Phosphate [cytoplasm] + GDP [cytoplasm] + PAS_chr2-2_0266 [Golgi]

3212. PAS chr2-2 0266 mature transportFromGolgiToOthercompartment
   PAS_chr2-2_0266_mature [Golgi] -> PAS_chr2-2_0266_folding [mitochondrion]

3213. Importing PAS_chr2-2_0272 into p
   PAS_chr2-2_0272_peptide [cytoplasm] -> PAS_chr2-2_0272_peptide [peroxisome]

3214. export PAS_chr2-2_0272 subunit from p
   PAS_chr2-2_0272_subunit [peroxisome] -> PAS_chr2-2_0272_subunit [cytoplasm]

3215. export PAS_chr2-2_0272 subunit from p
   PAS_chr2-2_0272_subunit [peroxisome] -> PAS_chr2-2_0272_subunit [cytoplasm]

3216. Importing PAS_chr2-2_0276 into vm
   PAS_chr2-2_0276_peptide [cytoplasm] -> PAS_chr2-2_0276_peptide [vacuolar membrane]

3217. export PAS_chr2-2_0276 subunit from vm
   PAS_chr2-2_0276_subunit [vacuolar membrane] -> PAS_chr2-2_0276_subunit [cytoplasm]

3218. export PAS_chr2-2_0276 subunit from vm
   PAS_chr2-2_0276_subunit [vacuolar membrane] -> PAS_chr2-2_0276_subunit [cytoplasm]

3219. Importing PAS_chr2-2_0278 into m
   PAS_chr2-2_0278_peptide [cytoplasm] -> PAS_chr2-2_0278_peptide [mitochondrion]

3220. export PAS_chr2-2_0278 subunit from m
   PAS_chr2-2_0278_subunit [mitochondrion] -> PAS_chr2-2_0278_subunit [cytoplasm]

3221. export PAS_chr2-2_0278 subunit from m
   PAS_chr2-2_0278_subunit [mitochondrion] -> PAS_chr2-2_0278_subunit [cytoplasm]

3222. Importing PAS_chr2-2_0279 into p
   PAS_chr2-2_0279_peptide [cytoplasm] -> PAS_chr2-2_0279_peptide [peroxisome]

3223. export PAS_chr2-2_0279 subunit from p
   PAS_chr2-2_0279_subunit [peroxisome] -> PAS_chr2-2_0279_subunit [cytoplasm]

3224. export PAS_chr2-2_0279 subunit from p
   PAS_chr2-2_0279_subunit [peroxisome] -> PAS_chr2-2_0279_subunit [cytoplasm]

3225. Importing PAS_chr2-2_0283 into m
   PAS_chr2-2_0283_peptide [cytoplasm] -> PAS_chr2-2_0283_peptide [mitochondrion]

3226. export PAS_chr2-2_0283 subunit from m
   PAS_chr2-2_0283_subunit [mitochondrion] -> PAS_chr2-2_0283_subunit [cytoplasm]

3227. export PAS_chr2-2_0283 subunit from m
   PAS_chr2-2_0283_subunit [mitochondrion] -> PAS_chr2-2_0283_subunit [cytoplasm]

3228. PAS_chr2-2_0286_Post_translation_PSTA_sec_BIP_NEFS_complex
   19 H2O [cytoplasm] + 19 ATP [cytoplasm] + PAS_chr2-2_0286_translocate_3 [cytoplasm] -> 19 H+ [cytoplasm] + 19 Phosphate [cytoplasm] + 19 ADP [cytoplasm] + PAS_chr2-2_0286 [endoplasmic reticulum]

3229. PAS_chr2-2_0286_Signal peptidase
   H2O [cytoplasm] + PAS_chr2-2_0286_translocate_3 [cytoplasm] -> PAS_chr2-2_0286 [endoplasmic reticulum] + PAS_chr2-2_0286_sp [endoplasmic reticulum]

3230. PAS_chr2-2_0286_export sp to cytosol
   PAS_chr2-2_0286_sp [endoplasmic reticulum] -> PAS_chr2-2_0286_sp [cytoplasm]

3231. PAS_chr2-2_0286_M9_Survaliancecplx formation of misfoled protein_Yos9p_Hrd1p_Hrd3p
   8 Ubiquitin_for_Transfer [cytoplasm] + PAS_chr2-2_0286_M9_misf_G5 [endoplasmic reticulum] -> 8 Ubiquitin [cytoplasm] + PAS_chr2-2_0286_M9_misf_G6 [cytoplasm]

3232. PAS chr2-2 0286 M9 ERAD sec Dsk2p Rad23p Png1p Uba1p complex
   PAS_chr2-2_0286_M9_misf_G6 [cytoplasm] -> 2 N-Acetyl-D-glucosamine 1-phosphate [cytoplasm] + 7 D-Mannose [endoplasmic reticulum] + PAS_chr2-2_0286_misfolding [cytoplasm]

3233. PAS_chr2-2_0286_M8_COPII_common_ERGLA_Sec12p_Sar1p_Sec23p_Sec24p_Erv29p COPII formation
   PAS_chr2-2_0286_M8_COP_coated [endoplasmic reticulum] -> PAS_chr2-2_0286_M8_COP_coated [cytoplasm]

3234. PAS_chr2-2_0286_M8_COPII_common_ERGLA_Ypt1p_Uso1p_Bet3p_Bet5p_Trs20p_Trs23p_Trs31p_Trs33p COPII fusion
   H2O [cytoplasm] + GTP [cytoplasm] + PAS_chr2-2_0286_M8_COP_coated [cytoplasm] -> H+ [cytoplasm] + Phosphate [cytoplasm] + GDP [cytoplasm] + PAS_chr2-2_0286_M8 [Golgi]

3235. PAS chr2-2 0286 M8 GNG G4 mature GLER COPI formation Arf1p Gea2p Rer1p Erd2p Cop1p Sec26p Sec27p Sec21p Ret2p Sec28p Ret3p
   2 H2O [cytoplasm] + 2 GTP [cytoplasm] + PAS_chr2-2_0286_M8_GNG_G4_mature [Golgi] -> 2 H+ [cytoplasm] + 2 Phosphate [cytoplasm] + 2 GDP [cytoplasm] + PAS_chr2-2_0286_M8_GNG_G4_mature_COPI_G1 [cytoplasm]

3236. PAS chr2-2 0286 M8 GNG G4 mature GLER COPI uncoating and fission Rer1p Ret2p Cop1p Sec27p Sec21p Bet1p
   PAS_chr2-2_0286_M8_GNG_G4_mature_COPI_G1 [cytoplasm] -> PAS_chr2-2_0286_mature [endoplasmic reticulum]

3237. PAS_chr2-2_0290_Post_translation_PSTA_sec_BIP_NEFS_complex
   7 H2O [cytoplasm] + 7 ATP [cytoplasm] + PAS_chr2-2_0290_translocate_3 [cytoplasm] -> 7 H+ [cytoplasm] + 7 Phosphate [cytoplasm] + 7 ADP [cytoplasm] + PAS_chr2-2_0290 [endoplasmic reticulum]

3238. PAS_chr2-2_0290_Signal peptidase
   H2O [cytoplasm] + PAS_chr2-2_0290_translocate_3 [cytoplasm] -> PAS_chr2-2_0290 [endoplasmic reticulum] + PAS_chr2-2_0290_sp [endoplasmic reticulum]

3239. PAS_chr2-2_0290_export sp to cytosol
   PAS_chr2-2_0290_sp [endoplasmic reticulum] -> PAS_chr2-2_0290_sp [cytoplasm]

3240. PAS_chr2-2_0290_M9_Survaliancecplx formation of misfoled protein_Yos9p_Hrd1p_Hrd3p
   8 Ubiquitin_for_Transfer [cytoplasm] + PAS_chr2-2_0290_M9_misf_G5 [endoplasmic reticulum] -> 8 Ubiquitin [cytoplasm] + PAS_chr2-2_0290_M9_misf_G6 [cytoplasm]

3241. PAS chr2-2 0290 M9 ERAD sec Dsk2p Rad23p Png1p Uba1p complex
   PAS_chr2-2_0290_M9_misf_G6 [cytoplasm] -> 2 N-Acetyl-D-glucosamine 1-phosphate [cytoplasm] + 7 D-Mannose [endoplasmic reticulum] + PAS_chr2-2_0290_misfolding [cytoplasm]

3242. PAS_chr2-2_0290_M8_COPII_common_ERGLA_Sec12p_Sar1p_Sec23p_Sec24p_Erv29p COPII formation
   PAS_chr2-2_0290_M8_COP_coated [endoplasmic reticulum] -> PAS_chr2-2_0290_M8_COP_coated [cytoplasm]

3243. PAS_chr2-2_0290_M8_COPII_common_ERGLA_Ypt1p_Uso1p_Bet3p_Bet5p_Trs20p_Trs23p_Trs31p_Trs33p COPII fusion
   H2O [cytoplasm] + GTP [cytoplasm] + PAS_chr2-2_0290_M8_COP_coated [cytoplasm] -> H+ [cytoplasm] + Phosphate [cytoplasm] + GDP [cytoplasm] + PAS_chr2-2_0290_M8 [Golgi]

3244. PAS chr2-2 0290 M8 GNG G4 mature GLER COPI formation Arf1p Gea2p Rer1p Erd2p Cop1p Sec26p Sec27p Sec21p Ret2p Sec28p Ret3p
   2 H2O [cytoplasm] + 2 GTP [cytoplasm] + PAS_chr2-2_0290_M8_GNG_G4_mature [Golgi] -> 2 H+ [cytoplasm] + 2 Phosphate [cytoplasm] + 2 GDP [cytoplasm] + PAS_chr2-2_0290_M8_GNG_G4_mature_COPI_G1 [cytoplasm]

3245. PAS chr2-2 0290 M8 GNG G4 mature GLER COPI uncoating and fission Rer1p Ret2p Cop1p Sec27p Sec21p Bet1p
   PAS_chr2-2_0290_M8_GNG_G4_mature_COPI_G1 [cytoplasm] -> PAS_chr2-2_0290_mature [endoplasmic reticulum]

3246. PAS_chr2-2_0290_M8_GNG_G4_mature_GLER3_final demand
   PAS_chr2-2_0290_mature [endoplasmic reticulum] -> PAS_chr2-2_0290_folding [endoplasmic reticulum membrane]

3247. FICYTCS_no_1_fwd_complex_formation
   PAS_chr2-2_0293_folding [cell envelope] + PAS_chr2-2_0290_folding [endoplasmic reticulum membrane] -> FICYTCS_no_1_fwd_complex [cytoplasm]

3248. PAS_chr2-2_0293_Post_translation_PSTA_sec_BIP_NEFS_complex
   7 H2O [cytoplasm] + 7 ATP [cytoplasm] + PAS_chr2-2_0293_translocate_3 [cytoplasm] -> 7 H+ [cytoplasm] + 7 Phosphate [cytoplasm] + 7 ADP [cytoplasm] + PAS_chr2-2_0293 [endoplasmic reticulum]

3249. PAS_chr2-2_0293_Signal peptidase
   H2O [cytoplasm] + PAS_chr2-2_0293_translocate_3 [cytoplasm] -> PAS_chr2-2_0293 [endoplasmic reticulum] + PAS_chr2-2_0293_sp [endoplasmic reticulum]

3250. PAS_chr2-2_0293_export sp to cytosol
   PAS_chr2-2_0293_sp [endoplasmic reticulum] -> PAS_chr2-2_0293_sp [cytoplasm]

3251. PAS_chr2-2_0293_OG_M1_Survaliancecplx formation of misfoled protein_Yos9p_Hrd1p_Hrd3p
   8 Ubiquitin_for_Transfer [cytoplasm] + PAS_chr2-2_0293_OG_M1_misf_G5 [endoplasmic reticulum] -> 8 Ubiquitin [cytoplasm] + PAS_chr2-2_0293_OG_M1_misf_G6 [cytoplasm]

3252. PAS chr2-2 0293 OG M1 ERAD sec Dsk2p Rad23p Png1p Uba1p complex
   PAS_chr2-2_0293_OG_M1_misf_G6 [cytoplasm] -> D-Mannose [endoplasmic reticulum] + PAS_chr2-2_0293_misfolding [cytoplasm]

3253. PAS_chr2-2_0293_OG_M1_COPII_common_ERGLA_Sec12p_Sar1p_Sec23p_Sec24p_Erv29p COPII formation
   PAS_chr2-2_0293_OG_M1_COP_coated [endoplasmic reticulum] -> PAS_chr2-2_0293_OG_M1_COP_coated [cytoplasm]

3254. PAS_chr2-2_0293_OG_M1_COPII_common_ERGLA_Ypt1p_Uso1p_Bet3p_Bet5p_Trs20p_Trs23p_Trs31p_Trs33p COPII fusion
   H2O [cytoplasm] + GTP [cytoplasm] + PAS_chr2-2_0293_OG_M1_COP_coated [cytoplasm] -> H+ [cytoplasm] + Phosphate [cytoplasm] + GDP [cytoplasm] + PAS_chr2-2_0293_OG_M1 [Golgi]

3255. PAS chr2-2 0293 OG M1 GOG G1 mature LDSV Arf1p Sec3p Sec5p Sec6p Sec8p Sec10p Sec15p Exo70p Exo84p Sec4p Chc1p Clc1p
   H2O [cytoplasm] + GTP [cytoplasm] + PAS_chr2-2_0293_OG_M1_GOG_G1_mature [Golgi] -> H+ [cytoplasm] + Phosphate [cytoplasm] + GDP [cytoplasm] + PAS_chr2-2_0293_folding [cell envelope]

3256. Importing PAS_chr2-2_0294 into m
   PAS_chr2-2_0294_peptide [cytoplasm] -> PAS_chr2-2_0294_peptide [mitochondrion]

3257. export PAS_chr2-2_0294 subunit from m
   PAS_chr2-2_0294_subunit [mitochondrion] -> PAS_chr2-2_0294_subunit [cytoplasm]

3258. export PAS_chr2-2_0294 subunit from m
   PAS_chr2-2_0294_subunit [mitochondrion] -> PAS_chr2-2_0294_subunit [cytoplasm]

3259. Importing PAS_chr2-2_0303 into m
   PAS_chr2-2_0303_peptide [cytoplasm] -> PAS_chr2-2_0303_peptide [mitochondrion]

3260. export PAS_chr2-2_0303 subunit from m
   PAS_chr2-2_0303_subunit [mitochondrion] -> PAS_chr2-2_0303_subunit [cytoplasm]

3261. export PAS_chr2-2_0303 subunit from m
   PAS_chr2-2_0303_subunit [mitochondrion] -> PAS_chr2-2_0303_subunit [cytoplasm]

3262. PAS_chr2-2_0330_Post_translation_PSTA_sec_BIP_NEFS_complex
   9 H2O [cytoplasm] + 9 ATP [cytoplasm] + PAS_chr2-2_0330_translocate_3 [cytoplasm] -> 9 H+ [cytoplasm] + 9 Phosphate [cytoplasm] + 9 ADP [cytoplasm] + PAS_chr2-2_0330 [endoplasmic reticulum]

3263. PAS_chr2-2_0330_Signal peptidase
   H2O [cytoplasm] + PAS_chr2-2_0330_translocate_3 [cytoplasm] -> PAS_chr2-2_0330 [endoplasmic reticulum] + PAS_chr2-2_0330_sp [endoplasmic reticulum]

3264. PAS_chr2-2_0330_export sp to cytosol
   PAS_chr2-2_0330_sp [endoplasmic reticulum] -> PAS_chr2-2_0330_sp [cytoplasm]

3265. PAS chr2-2 0330 M9 ERADM sec Sbh1p Sss1p Ssh1p Cdc48p Ubx2p Ufd1p Npl4p complex
   8 Ubiquitin_for_Transfer [cytoplasm] + PAS_chr2-2_0330_M9_misf_G5 [endoplasmic reticulum] -> 8 Ubiquitin [cytoplasm] + PAS_chr2-2_0330_M9_misf_G6 [cytoplasm]

3266. PAS chr2-2 0330 M9 ERAD sec Dsk2p Rad23p Png1p Uba1p complex
   PAS_chr2-2_0330_M9_misf_G6 [cytoplasm] -> 2 N-Acetyl-D-glucosamine 1-phosphate [cytoplasm] + 7 D-Mannose [endoplasmic reticulum] + PAS_chr2-2_0330_misfolding [cytoplasm]

3267. PAS_chr2-2_0330_M8_COPII_common_ERGLA_Sec12p_Sar1p_Sec23p_Sec24p_Erv29p COPII formation
   PAS_chr2-2_0330_M8_COP_coated [endoplasmic reticulum] -> PAS_chr2-2_0330_M8_COP_coated [cytoplasm]

3268. PAS_chr2-2_0330_M8_COPII_common_ERGLA_Ypt1p_Uso1p_bug1p_Bet3p_Bet5p_Trs20p_Trs23p_Trs31p_Trs33p COPII fusion
   H2O [cytoplasm] + GTP [cytoplasm] + PAS_chr2-2_0330_M8_COP_coated [cytoplasm] -> H+ [cytoplasm] + Phosphate [cytoplasm] + GDP [cytoplasm] + PAS_chr2-2_0330_M8 [Golgi]

3269. PAS chr2-2 0330 M8 GNG G4 mature GLER COPI formation Arf1p Gea2p Rer1p Erd2p Cop1p Sec26p Sec27p Sec21p Ret2p Sec28p Ret3p
   2 H2O [cytoplasm] + 2 GTP [cytoplasm] + PAS_chr2-2_0330_M8_GNG_G4_mature [Golgi] -> 2 H+ [cytoplasm] + 2 Phosphate [cytoplasm] + 2 GDP [cytoplasm] + PAS_chr2-2_0330_M8_GNG_G4_mature_COPI_G1 [cytoplasm]

3270. PAS chr2-2 0330 M8 GNG G4 mature GLER COPI uncoating and fission Rer1p Ret2p Cop1p Sec27p Sec21p Bet1p
   PAS_chr2-2_0330_M8_GNG_G4_mature_COPI_G1 [cytoplasm] -> PAS_chr2-2_0330_mature [endoplasmic reticulum]

3271. PAS_chr2-2_0330_M8_GNG_G4_mature_GLER3_final demand
   PAS_chr2-2_0330_mature [endoplasmic reticulum] -> PAS_chr2-2_0330_folding [endoplasmic reticulum membrane]

3272. IPCS116_PP_no_1_fwd_complex_formation
   PAS_chr2-2_0330_folding [endoplasmic reticulum membrane] -> IPCS116_PP_no_1_fwd_complex [cytoplasm]

3273. IPCS118_PP_no_1_fwd_complex_formation
   PAS_chr2-2_0330_folding [endoplasmic reticulum membrane] -> IPCS118_PP_no_1_fwd_complex [cytoplasm]

3274. IPCS424_PP_no_1_fwd_complex_formation
   PAS_chr2-2_0330_folding [endoplasmic reticulum membrane] -> IPCS424_PP_no_1_fwd_complex [cytoplasm]

3275. IPCS426_PP_no_1_fwd_complex_formation
   PAS_chr2-2_0330_folding [endoplasmic reticulum membrane] -> IPCS426_PP_no_1_fwd_complex [cytoplasm]

3276. IPCS124_PP_no_1_fwd_complex_formation
   PAS_chr2-2_0330_folding [endoplasmic reticulum membrane] -> IPCS124_PP_no_1_fwd_complex [cytoplasm]

3277. IPCS126_PP_no_1_fwd_complex_formation
   PAS_chr2-2_0330_folding [endoplasmic reticulum membrane] -> IPCS126_PP_no_1_fwd_complex [cytoplasm]

3278. IPCS224_PP_no_1_fwd_complex_formation
   PAS_chr2-2_0330_folding [endoplasmic reticulum membrane] -> IPCS224_PP_no_1_fwd_complex [cytoplasm]

3279. IPCS226_PP_no_1_fwd_complex_formation
   PAS_chr2-2_0330_folding [endoplasmic reticulum membrane] -> IPCS226_PP_no_1_fwd_complex [cytoplasm]

3280. IPCS324_PP_no_1_fwd_complex_formation
   PAS_chr2-2_0330_folding [endoplasmic reticulum membrane] -> IPCS324_PP_no_1_fwd_complex [cytoplasm]

3281. IPCS326_PP_no_1_fwd_complex_formation
   PAS_chr2-2_0330_folding [endoplasmic reticulum membrane] -> IPCS326_PP_no_1_fwd_complex [cytoplasm]

3282. Importing PAS_chr2-2_0338 into p
   PAS_chr2-2_0338_peptide [cytoplasm] -> PAS_chr2-2_0338_peptide [peroxisome]

3283. export PAS_chr2-2_0338 subunit from p
   PAS_chr2-2_0338_subunit [peroxisome] -> PAS_chr2-2_0338_subunit [cytoplasm]

3284. export PAS_chr2-2_0338 subunit from p
   PAS_chr2-2_0338_subunit [peroxisome] -> PAS_chr2-2_0338_subunit [cytoplasm]

3285. Importing PAS_chr2-2_0343 into vm
   PAS_chr2-2_0343_peptide [cytoplasm] -> PAS_chr2-2_0343_peptide [vacuolar membrane]

3286. export PAS_chr2-2_0343 subunit from vm
   PAS_chr2-2_0343_subunit [vacuolar membrane] -> PAS_chr2-2_0343_subunit [cytoplasm]

3287. export PAS_chr2-2_0343 subunit from vm
   PAS_chr2-2_0343_subunit [vacuolar membrane] -> PAS_chr2-2_0343_subunit [cytoplasm]

3288. PAS_chr2-2_0346_Post_translation_PSTB_sec_Get1_Get2_complex
   PAS_chr2-2_0346_translocate_2 [cytoplasm] -> PAS_chr2-2_0346 [endoplasmic reticulum]

3289. PAS chr2-2 0346 GPI G6 ERADM sec Sbh1p Sss1p Ssh1p Cdc48p Ubx2p Ufd1p Npl4p complex
   8 Ubiquitin_for_Transfer [cytoplasm] + PAS_chr2-2_0346_GPI_G6_misf_G5 [endoplasmic reticulum] -> 8 Ubiquitin [cytoplasm] + PAS_chr2-2_0346_GPI_G6_misf_G6 [cytoplasm]

3290. PAS_chr2-2_0346_GPI_G6_COPII_GPI_ERGLB_Sec13p_Sec31p_Sec16p_Sed4p_Sec5p_Sec17p COPII formation
   PAS_chr2-2_0346_GPI_G6_GPI_G1_COP [endoplasmic reticulum] -> PAS_chr2-2_0346_GPI_G6_GPI_G2_COP [cytoplasm]

3291. PAS_chr2-2_0346_GPI_G6_COPII_GPI_ERGLB_Ypt1p_Uso1p_Bet3p_Bet5p_Trs20p_Trs23p_Trs31p_Trs33p_complex COPII fusion
   H2O [cytoplasm] + GTP [cytoplasm] + PAS_chr2-2_0346_GPI_G6_GPI_G2_COP [cytoplasm] -> H+ [cytoplasm] + Phosphate [cytoplasm] + GDP [cytoplasm] + PAS_chr2-2_0346_GPI_G6 [Golgi]

3292. PAS chr2-2 0346 GPI G6 mature GLER COPI formation Arf1p Gea2p Rer1p Erd2p Cop1p Sec26p Sec27p Sec21p Ret2p Sec28p Ret3p
   2 H2O [cytoplasm] + 2 GTP [cytoplasm] + PAS_chr2-2_0346_GPI_G6_mature [Golgi] -> 2 H+ [cytoplasm] + 2 Phosphate [cytoplasm] + 2 GDP [cytoplasm] + PAS_chr2-2_0346_GPI_G6_mature_COPI_G1 [cytoplasm]

3293. PAS chr2-2 0346 GPI G6 mature GLER COPI uncoating and fission Rer1p Ret2p Cop1p Sec27p Sec21p Bet1p
   PAS_chr2-2_0346_GPI_G6_mature_COPI_G1 [cytoplasm] -> PAS_chr2-2_0346_mature [endoplasmic reticulum]

3294. PAS_chr2-2_0346_GPI_G6_mature_GLER3_final demand
   PAS_chr2-2_0346_mature [endoplasmic reticulum] -> PAS_chr2-2_0346_folding [endoplasmic reticulum membrane]

3295. Importing PAS_chr2-2_0349 into n
   PAS_chr2-2_0349_peptide [cytoplasm] -> PAS_chr2-2_0349_peptide [nucleus]

3296. export PAS_chr2-2_0349 subunit from n
   PAS_chr2-2_0349_subunit [nucleus] -> PAS_chr2-2_0349_subunit [cytoplasm]

3297. export PAS_chr2-2_0349 subunit from n
   PAS_chr2-2_0349_subunit [nucleus] -> PAS_chr2-2_0349_subunit [cytoplasm]

3298. PAS_chr2-2_0355_Post_translation_PSTA_sec_BIP_NEFS_complex
   7 H2O [cytoplasm] + 7 ATP [cytoplasm] + PAS_chr2-2_0355_translocate_3 [cytoplasm] -> 7 H+ [cytoplasm] + 7 Phosphate [cytoplasm] + 7 ADP [cytoplasm] + PAS_chr2-2_0355 [endoplasmic reticulum]

3299. PAS_chr2-2_0355_Signal peptidase
   H2O [cytoplasm] + PAS_chr2-2_0355_translocate_3 [cytoplasm] -> PAS_chr2-2_0355 [endoplasmic reticulum] + PAS_chr2-2_0355_sp [endoplasmic reticulum]

3300. PAS_chr2-2_0355_export sp to cytosol
   PAS_chr2-2_0355_sp [endoplasmic reticulum] -> PAS_chr2-2_0355_sp [cytoplasm]

3301. PAS_chr2-2_0355_Survaliancecplx formation of misfoled protein_Yos9p_Hrd1p_Hrd3p
   8 Ubiquitin_for_Transfer [cytoplasm] + PAS_chr2-2_0355_misf_G5 [endoplasmic reticulum] -> 8 Ubiquitin [cytoplasm] + PAS_chr2-2_0355_misf_G6 [cytoplasm]

3302. PAS_chr2-2_0355_COPII_common_ERGLA_Sec12p_Sar1p_Sec23p_Sec24p_Erv29p COPII formation
   PAS_chr2-2_0355_COP_coated [endoplasmic reticulum] -> PAS_chr2-2_0355_COP_coated [cytoplasm]

3303. PAS_chr2-2_0355_COPII_common_ERGLA_Ypt1p_Uso1p_bug1p_Bet3p_Bet5p_Trs20p_Trs23p_Trs31p_Trs33p COPII fusion
   H2O [cytoplasm] + GTP [cytoplasm] + PAS_chr2-2_0355_COP_coated [cytoplasm] -> H+ [cytoplasm] + Phosphate [cytoplasm] + GDP [cytoplasm] + PAS_chr2-2_0355 [Golgi]

3304. PAS chr2-2 0355 mature transportFromGolgiToOthercompartment
   PAS_chr2-2_0355_mature [Golgi] -> PAS_chr2-2_0355_folding [mitochondrion]

3305. CRNCARtm_no_1_fwd_complex_formation
   PAS_chr2-2_0355_folding [mitochondrion] -> CRNCARtm_no_1_fwd_complex [cytoplasm]

3306. CSNATm_no_2_fwd_complex_formation
   PAS_chr2-2_0355_folding [mitochondrion] -> CSNATm_no_2_fwd_complex [cytoplasm]

3307. CSNATm_no_2_rvs_complex_formation
   PAS_chr2-2_0355_folding [mitochondrion] -> CSNATm_no_2_rvs_complex [cytoplasm]

3308. PAS_chr2-2_0357_Post_translation_PSTA_sec_BIP_NEFS_complex
   10 H2O [cytoplasm] + 10 ATP [cytoplasm] + PAS_chr2-2_0357_translocate_3 [cytoplasm] -> 10 H+ [cytoplasm] + 10 Phosphate [cytoplasm] + 10 ADP [cytoplasm] + PAS_chr2-2_0357 [endoplasmic reticulum]

3309. PAS_chr2-2_0357_Signal peptidase
   H2O [cytoplasm] + PAS_chr2-2_0357_translocate_3 [cytoplasm] -> PAS_chr2-2_0357 [endoplasmic reticulum] + PAS_chr2-2_0357_sp [endoplasmic reticulum]

3310. PAS_chr2-2_0357_export sp to cytosol
   PAS_chr2-2_0357_sp [endoplasmic reticulum] -> PAS_chr2-2_0357_sp [cytoplasm]

3311. PAS_chr2-2_0357_ERADM_sec_Sbh1p_Sss1p_Ssh1p_Cdc48p_Ubx2p_Ufd1p_Npl4p_complex
   8 Ubiquitin_for_Transfer [cytoplasm] + PAS_chr2-2_0357_misf_G5 [endoplasmic reticulum] -> 8 Ubiquitin [cytoplasm] + PAS_chr2-2_0357_misf_G6 [cytoplasm]

3312. PAS_chr2-2_0357_COPII_common_ERGLA_Sec12p_Sar1p_Sec23p_Sec24p_Erv29p COPII formation
   PAS_chr2-2_0357_COP_coated [endoplasmic reticulum] -> PAS_chr2-2_0357_COP_coated [cytoplasm]

3313. PAS_chr2-2_0357_COPII_common_ERGLA_Ypt1p_Uso1p_bug1p_Bet3p_Bet5p_Trs20p_Trs23p_Trs31p_Trs33p COPII fusion
   H2O [cytoplasm] + GTP [cytoplasm] + PAS_chr2-2_0357_COP_coated [cytoplasm] -> H+ [cytoplasm] + Phosphate [cytoplasm] + GDP [cytoplasm] + PAS_chr2-2_0357 [Golgi]

3314. PAS chr2-2 0357 mature GLER COPI formation Arf1p Gea2p Rer1p Erd2p Cop1p Sec26p Sec27p Sec21p Ret2p Sec28p Ret3p
   2 H2O [cytoplasm] + 2 GTP [cytoplasm] + PAS_chr2-2_0357_mature [Golgi] -> 2 H+ [cytoplasm] + 2 Phosphate [cytoplasm] + 2 GDP [cytoplasm] + PAS_chr2-2_0357_mature_COPI_G1 [cytoplasm]

3315. PAS chr2-2 0357 mature GLER COPI uncoating and fission Rer1p Ret2p Cop1p Sec27p Sec21p Bet1p
   PAS_chr2-2_0357_mature_COPI_G1 [cytoplasm] -> PAS_chr2-2_0357_mature [endoplasmic reticulum]

3316. PAS_chr2-2_0357_mature_GLER3_final demand
   PAS_chr2-2_0357_mature [endoplasmic reticulum] -> PAS_chr2-2_0357_folding [endoplasmic reticulum membrane]

3317. DAGCPT_PP_no_1_fwd_complex_formation
   PAS_chr2-2_0357_folding [endoplasmic reticulum membrane] -> DAGCPT_PP_no_1_fwd_complex [cytoplasm]

3318. ETHAPT_PP_no_1_fwd_complex_formation
   PAS_chr2-2_0357_folding [endoplasmic reticulum membrane] -> ETHAPT_PP_no_1_fwd_complex [cytoplasm]

3319. ETHAPT_PP_no_1_rvs_complex_formation
   PAS_chr2-2_0357_folding [endoplasmic reticulum membrane] -> ETHAPT_PP_no_1_rvs_complex [cytoplasm]

3320. Importing PAS_chr2-2_0366 into m
   PAS_chr2-2_0366_peptide [cytoplasm] -> PAS_chr2-2_0366_peptide [mitochondrion]

3321. export PAS_chr2-2_0366 subunit from m
   PAS_chr2-2_0366_subunit [mitochondrion] -> PAS_chr2-2_0366_subunit [cytoplasm]

3322. export PAS_chr2-2_0366 subunit from m
   PAS_chr2-2_0366_subunit [mitochondrion] -> PAS_chr2-2_0366_subunit [cytoplasm]

3323. Importing PAS_chr2-2_0380 into m
   PAS_chr2-2_0380_peptide [cytoplasm] -> PAS_chr2-2_0380_peptide [mitochondrion]

3324. export PAS_chr2-2_0380 subunit from m
   PAS_chr2-2_0380_subunit [mitochondrion] -> PAS_chr2-2_0380_subunit [cytoplasm]

3325. export PAS_chr2-2_0380 subunit from m
   PAS_chr2-2_0380_subunit [mitochondrion] -> PAS_chr2-2_0380_subunit [cytoplasm]

3326. Importing PAS_chr2-2_0387 into n
   PAS_chr2-2_0387_peptide [cytoplasm] -> PAS_chr2-2_0387_peptide [nucleus]

3327. export PAS_chr2-2_0387 subunit from n
   PAS_chr2-2_0387_subunit [nucleus] -> PAS_chr2-2_0387_subunit [cytoplasm]

3328. export PAS_chr2-2_0387 subunit from n
   PAS_chr2-2_0387_subunit [nucleus] -> PAS_chr2-2_0387_subunit [cytoplasm]

3329. PAS_chr2-2_0391_Post_translation_PSTA_sec_BIP_NEFS_complex
   12 H2O [cytoplasm] + 12 ATP [cytoplasm] + PAS_chr2-2_0391_translocate_3 [cytoplasm] -> 12 H+ [cytoplasm] + 12 Phosphate [cytoplasm] + 12 ADP [cytoplasm] + PAS_chr2-2_0391 [endoplasmic reticulum]

3330. PAS_chr2-2_0391_Signal peptidase
   H2O [cytoplasm] + PAS_chr2-2_0391_translocate_3 [cytoplasm] -> PAS_chr2-2_0391 [endoplasmic reticulum] + PAS_chr2-2_0391_sp [endoplasmic reticulum]

3331. PAS_chr2-2_0391_export sp to cytosol
   PAS_chr2-2_0391_sp [endoplasmic reticulum] -> PAS_chr2-2_0391_sp [cytoplasm]

3332. PAS_chr2-2_0391_M9_Survaliancecplx formation of misfoled protein_Yos9p_Hrd1p_Hrd3p
   8 Ubiquitin_for_Transfer [cytoplasm] + PAS_chr2-2_0391_M9_misf_G5 [endoplasmic reticulum] -> 8 Ubiquitin [cytoplasm] + PAS_chr2-2_0391_M9_misf_G6 [cytoplasm]

3333. PAS chr2-2 0391 M9 ERAD sec Dsk2p Rad23p Png1p Uba1p complex
   PAS_chr2-2_0391_M9_misf_G6 [cytoplasm] -> 2 N-Acetyl-D-glucosamine 1-phosphate [cytoplasm] + 7 D-Mannose [endoplasmic reticulum] + PAS_chr2-2_0391_misfolding [cytoplasm]

3334. PAS_chr2-2_0391_M8_COPII_common_ERGLA_Sec12p_Sar1p_Sec23p_Sec24p_Erv29p COPII formation
   PAS_chr2-2_0391_M8_COP_coated [endoplasmic reticulum] -> PAS_chr2-2_0391_M8_COP_coated [cytoplasm]

3335. PAS_chr2-2_0391_M8_COPII_common_ERGLA_Ypt1p_Uso1p_bug1p_Bet3p_Bet5p_Trs20p_Trs23p_Trs31p_Trs33p COPII fusion
   H2O [cytoplasm] + GTP [cytoplasm] + PAS_chr2-2_0391_M8_COP_coated [cytoplasm] -> H+ [cytoplasm] + Phosphate [cytoplasm] + GDP [cytoplasm] + PAS_chr2-2_0391_M8 [Golgi]

3336. PAS chr2-2 0391 M8 GNG G4 mature LDSV Arf1p Sec3p Sec5p Sec6p Sec8p Sec10p Sec15p Exo70p Exo84p Sec4p Chc1p Clc1p
   H2O [cytoplasm] + GTP [cytoplasm] + PAS_chr2-2_0391_M8_GNG_G4_mature [Golgi] -> H+ [cytoplasm] + Phosphate [cytoplasm] + GDP [cytoplasm] + PAS_chr2-2_0391_folding [cell envelope]

3337. NH4t_no_2_fwd_complex_formation
   PAS_chr2-2_0391_folding [cell envelope] -> NH4t_no_2_fwd_complex [cytoplasm]

3338. NH4t_no_2_rvs_complex_formation
   PAS_chr2-2_0391_folding [cell envelope] -> NH4t_no_2_rvs_complex [cytoplasm]

3339. Importing PAS_chr2-2_0401 into n
   PAS_chr2-2_0401_peptide [cytoplasm] -> PAS_chr2-2_0401_peptide [nucleus]

3340. export PAS_chr2-2_0401 subunit from n
   PAS_chr2-2_0401_subunit [nucleus] -> PAS_chr2-2_0401_subunit [cytoplasm]

3341. export PAS_chr2-2_0401 subunit from n
   PAS_chr2-2_0401_subunit [nucleus] -> PAS_chr2-2_0401_subunit [cytoplasm]

3342. Importing PAS_chr2-2_0407 into m
   PAS_chr2-2_0407_peptide [cytoplasm] -> PAS_chr2-2_0407_peptide [mitochondrion]

3343. export PAS_chr2-2_0407 subunit from m
   PAS_chr2-2_0407_subunit [mitochondrion] -> PAS_chr2-2_0407_subunit [cytoplasm]

3344. export PAS_chr2-2_0407 subunit from m
   PAS_chr2-2_0407_subunit [mitochondrion] -> PAS_chr2-2_0407_subunit [cytoplasm]

3345. Importing PAS_chr2-2_0420 into vm
   PAS_chr2-2_0420_peptide [cytoplasm] -> PAS_chr2-2_0420_peptide [vacuolar membrane]

3346. export PAS_chr2-2_0420 subunit from vm
   PAS_chr2-2_0420_subunit [vacuolar membrane] -> PAS_chr2-2_0420_subunit [cytoplasm]

3347. export PAS_chr2-2_0420 subunit from vm
   PAS_chr2-2_0420_subunit [vacuolar membrane] -> PAS_chr2-2_0420_subunit [cytoplasm]

3348. Importing PAS_chr2-2_0431 into n
   PAS_chr2-2_0431_peptide [cytoplasm] -> PAS_chr2-2_0431_peptide [nucleus]

3349. export PAS_chr2-2_0431 subunit from n
   PAS_chr2-2_0431_subunit [nucleus] -> PAS_chr2-2_0431_subunit [cytoplasm]

3350. export PAS_chr2-2_0431 subunit from n
   PAS_chr2-2_0431_subunit [nucleus] -> PAS_chr2-2_0431_subunit [cytoplasm]

3351. Importing PAS_chr2-2_0434 into n
   PAS_chr2-2_0434_peptide [cytoplasm] -> PAS_chr2-2_0434_peptide [nucleus]

3352. export PAS_chr2-2_0434 subunit from n
   PAS_chr2-2_0434_subunit [nucleus] -> PAS_chr2-2_0434_subunit [cytoplasm]

3353. export PAS_chr2-2_0434 subunit from n
   PAS_chr2-2_0434_subunit [nucleus] -> PAS_chr2-2_0434_subunit [cytoplasm]

3354. Importing PAS_chr2-2_0462 into m
   PAS_chr2-2_0462_peptide [cytoplasm] -> PAS_chr2-2_0462_peptide [mitochondrion]

3355. export PAS_chr2-2_0462 subunit from m
   PAS_chr2-2_0462_subunit [mitochondrion] -> PAS_chr2-2_0462_subunit [cytoplasm]

3356. export PAS_chr2-2_0462 subunit from m
   PAS_chr2-2_0462_subunit [mitochondrion] -> PAS_chr2-2_0462_subunit [cytoplasm]

3357. PAS_chr2-2_0481 Signal peptidase
   H2O [cytoplasm] + PAS_chr2-2_0481_translocate_3 [cytoplasm] -> PAS_chr2-2_0481 [endoplasmic reticulum] + PAS_chr2-2_0481_sp [endoplasmic reticulum]

3358. PAS_chr2-2_0481_export sp to cytosol
   PAS_chr2-2_0481_sp [endoplasmic reticulum] -> PAS_chr2-2_0481_sp [cytoplasm]

3359. PAS_chr2-2_0481_OG_M1_M9_Survaliancecplx formation of misfoled protein_Yos9p_Hrd1p_Hrd3p
   8 Ubiquitin_for_Transfer [cytoplasm] + PAS_chr2-2_0481_OG_M1_M9_misf_G5 [endoplasmic reticulum] -> 8 Ubiquitin [cytoplasm] + PAS_chr2-2_0481_OG_M1_M9_misf_G6 [cytoplasm]

3360. PAS chr2-2 0481 OG M1 M9 ERAD sec Dsk2p Rad23p Png1p Uba1p complex
   PAS_chr2-2_0481_OG_M1_M9_misf_G6 [cytoplasm] -> 6 N-Acetyl-D-glucosamine 1-phosphate [cytoplasm] + 22 D-Mannose [endoplasmic reticulum] + PAS_chr2-2_0481_misfolding [cytoplasm]

3361. PAS_chr2-2_0481_OG_M1_M8_COPII_common_ERGLA_Sec12p_Sar1p_Sec23p_Sec24p_Erv29p COPII formation
   PAS_chr2-2_0481_OG_M1_M8_COP_coated [endoplasmic reticulum] -> PAS_chr2-2_0481_OG_M1_M8_COP_coated [cytoplasm]

3362. PAS_chr2-2_0481_OG_M1_M8_COPII_common_ERGLA_Ypt1p_Uso1p_Bet3p_Bet5p_Trs20p_Trs23p_Trs31p_Trs33p COPII fusion
   H2O [cytoplasm] + GTP [cytoplasm] + PAS_chr2-2_0481_OG_M1_M8_COP_coated [cytoplasm] -> H+ [cytoplasm] + Phosphate [cytoplasm] + GDP [cytoplasm] + PAS_chr2-2_0481_OG_M1_M8 [Golgi]

3363. PAS chr2-2 0481 OG M1 M8 GNG G4 GOG G1 mature HDSVI Arf1p Pep12p Swa2p Chc1p Clc1p Apl4p Apl2p Apm1p Aps1p
   H2O [cytoplasm] + GTP [cytoplasm] + PAS_chr2-2_0481_OG_M1_M8_GNG_G4_GOG_G1_mature [Golgi] -> H+ [cytoplasm] + Phosphate [cytoplasm] + GDP [cytoplasm] + PAS_chr2-2_0481_OG_M1_M8_GNG_G4_GOG_G1_mature [cell envelope]

3364. PAS chr2-2 0481 OG M1 M8 GNG G4 GOG G1 mature HDSVII Vps1p Chc1p Clc1p
   H2O [cytoplasm] + GTP [cytoplasm] + PAS_chr2-2_0481_OG_M1_M8_GNG_G4_GOG_G1_mature [cell envelope] -> H+ [cytoplasm] + Phosphate [cytoplasm] + GDP [cytoplasm] + PAS_chr2-2_0481_folding [extracellular]

3365. ASNNe_no_1_fwd_complex_formation
   PAS_chr2-2_0481_folding [extracellular] -> ASNNe_no_1_fwd_complex [cytoplasm]

3366. ASNN_no_2_fwd_complex_formation
   PAS_chr2-2_0481_folding [extracellular] -> ASNN_no_2_fwd_complex [cytoplasm]

3367. Importing PAS_chr2-2_0492 into m
   PAS_chr2-2_0492_peptide [cytoplasm] -> PAS_chr2-2_0492_peptide [mitochondrion]

3368. export PAS_chr2-2_0492 subunit from m
   PAS_chr2-2_0492_subunit [mitochondrion] -> PAS_chr2-2_0492_subunit [cytoplasm]

3369. export PAS_chr2-2_0492 subunit from m
   PAS_chr2-2_0492_subunit [mitochondrion] -> PAS_chr2-2_0492_subunit [cytoplasm]

Subsystem: Transport